bin_169 (David-Lee86/min-com-choc): aerobactin biosynthesis
Organism: an organism or community that the file does not name
4 reactions and 1 gene.

reaction | equation | compartment | EC | gene rule | PMID
L-lysine,NADPH:oxygen oxidoreductase (6-hydroxylating) | L-lysine + dioxygen + NADPH => N6-hydroxy-L-lysine + NADP+ + H2O | cytosol | - | - | -
Acetyl-CoA:N6-hydroxy-L-lysine 6-acetyltransferase | N6-hydroxy-L-lysine + acetyl-CoA => N6-acetyl-N6-hydroxy-L-lysine + CoA | cytosol | - | - | -
citrate:N6-acetyl-N6-hydroxy-L-lysine ligase | N6-acetyl-N6-hydroxy-L-lysine + citrate + ATP => N1-citryl-N6-acetyl-N6-hydroxy-L-lysine + AMP + diphosphate + H+ | cytosol | - | bin_169_contig61_63049_64806_- | -
aerobactin synthase | N6-acetyl-N6-hydroxy-L-lysine + N1-citryl-N6-acetyl-N6-hydroxy-L-lysine + ATP => aerobactin + AMP + diphosphate + H+ | cytosol | - | - | -